KBase model GCF_001412595.1: Lipopolysaccharide biosynthesis
Organism: Massilia sp. WG5
18 reactions and 14 genes.
The model file names no subsystems; reactions are grouped by the subsystem or pathway that their identifiers have in BiGG, VMH, KEGG or MetaCyc, so a group may be only a fragment of its pathway.

1. phosphoenolpyruvate:D-arabinose-5-phosphate C-(1-carboxyvinyl)transferase (phosphate-hydrolysing, 2-carboxy-2-oxoethyl-forming) (rxn02331_c0), EC 2.5.1.55, 4.1.2.16
   H2O + Phosphoenolpyruvate + D-Arabinose5-phosphate => Phosphate + 3-Deoxy-D-manno-octulosonate8-phosphate  (cytosol)
   Genes: AM586_RS21545

2. 3-Deoxy-D-manno-octulosonate-8-phosphate 8-phosphohydrolase (rxn02404_c0), EC 3.1.3.45
   H2O + 3-Deoxy-D-manno-octulosonate8-phosphate => Phosphate + KDO  (cytosol)
   Genes: AM586_RS03515

3. CTP:3-deoxy-D-manno-octulosonate cytidylyltransferase (rxn02405_c0), EC 2.7.7.38
   CTP + KDO => PPi + H+ + CMP-KDO  (cytosol)
   Genes: AM586_RS08520

4. CMP-3-deoxy-D-manno-oct-2-ulosonate:(KDO)-lipid IVA 3-deoxy-D-manno-oct-2-ulosonate transferase (rxn03439_c0), EC 2.4.99.13
   CMP-KDO + KDO-lipid IV(A) <=> CMP + H+ + kdo2-lipid iva  (cytosol)
   Genes: AM586_RS24265

5. Endotoxin Synthesis (lauroyl transferase) (rxn06865_c0), EC 2.3.1.-, 2.3.1.241
   kdo2-lipid iva + Dodecanoyl-ACP => Lauroyl-KDO2-lipid IV(A) + ACP  (cytosol)
   Genes: AM586_RS02185 and AM586_RS02180

6. Endotoxin Synthesis (myristoyl transferase) (rxn06848_c0), EC 2.3.1.-
   Lauroyl-KDO2-lipid IV(A) + Myristoyl-ACP => kdo2-lipid a + ACP  (cytosol)

7. CMP-3-deoxy-D-manno-oct-2-ulosonate:lipid IVA 3-deoxy-D-manno-oct-2-ulosonate transferase (rxn03182_c0), EC 2.4.99.12
   CMP-KDO + Lipid IV(A) <=> CMP + H+ + KDO-lipid IV(A)  (cytosol)
   Genes: AM586_RS24265

8. (R)-3-Hydroxytetradecanoly-[acyl-carrier-protein]:UDP-N-acetyl-glucosamine 3-O-(3-hydroxytetradecanoyl)transferase (rxn06729_c0), EC 2.3.1.129
   UDP-N-acetylglucosamine + H+ + HMA => UDP-3-O-(beta-hydroxymyristoyl)-N-acetylglucosamine + ACP  (cytosol)
   Genes: AM586_RS17035

9. UDP-3-O-[(3R)-3-hydroxymyristoyl]-N-acetylglucosamine amidohydrolase (rxn03146_c0), EC 3.5.1.108
   H2O + UDP-3-O-(beta-hydroxymyristoyl)-N-acetylglucosamine <=> Acetate + UDP-3-O-(beta-hydroxymyristoyl)-D-glucosamine  (cytosol)
   Genes: AM586_RS05820

10. (3R)-3-hydroxymyristoyl-[acyl-carrier protein]:UDP-3-O-[(3R)-3-hydroxymyristoyl]-alpha-D-glucosamine N-acetyltransferase (rxn06723_c0), EC 2.3.1.191
   UDP-3-O-(beta-hydroxymyristoyl)-D-glucosamine + HMA => UDP-2,3-bis(3-hydroxytetradecanoyl)glucosamine + ACP  (cytosol)
   Genes: AM586_RS17045 and AM586_RS14490

11. UDP-2,3-bis(3-hydroxytetradecanoyl)glucosamine:2,3-bis-(3-hydroxytetradecanoyl)-alpha-D-glucosaminyl-1-phosphate 2,3-bis(3-hydroxytetradecanoyl)-glucosaminyltransferase (rxn03159_c0), EC 2.4.1.182
   UDP-2,3-bis(3-hydroxytetradecanoyl)glucosamine + Lipid X <=> UDP + Lipid A disaccharide  (cytosol)
   Genes: AM586_RS17030

12. ATP:2,3,2',3'-tetrakis(3-hydroxytetradecanoyl)-D-glucosaminyl-beta-D-1,6-glucosaminyl-alpha-phosphate 4-O'-phosphotransferase (rxn03181_c0), EC 2.7.1.130
   ATP + Lipid A disaccharide <=> ADP + H+ + Lipid IV(A)  (cytosol)
   Genes: AM586_RS08515

13. UDP-2,3-bis[(3R)-3-hydroxymyristoyl]-alpha-D-glucosamine 2,3-bis[(3R)-3-hydroxymyristoyl]-beta-D-glucosaminyl 1-phosphate phosphohydrolase (rxn03130_c0), EC 3.6.1.54
   H2O + UDP-2,3-bis(3-hydroxytetradecanoyl)glucosamine => 2 H+ + UMP + Lipid X  (cytosol)
   Genes: AM586_RS11120

14. D-glycero-beta-D-manno-heptose-7-phosphate aldose-ketose-isomerase (rxn03917_c0), EC 5.3.1.28
   Sedoheptulose7-phosphate => D-Glycero-D-manno-heptose7-phosphate  (cytosol)

15. ATP:D-glycero-beta-D-manno-heptose 7-phosphate 1-phosphotransferase (rxn03918_c0), EC 2.7.1.167
   ATP + D-Glycero-D-manno-heptose7-phosphate => ADP + H+ + D-Glycero-D-manno-heptose1-7-bisphosphate  (cytosol)

16. D-glycero-beta-D-manno-heptose 1,7-bisphosphate 7-phosphohydrolase (rxn03919_c0), EC 3.1.3.82
   H2O + D-Glycero-D-manno-heptose1-7-bisphosphate => Phosphate + D-Glycero-D-manno-heptose1-phosphate  (cytosol)
   Genes: AM586_RS20910

17. ATP:D-glycero-beta-D-manno-heptose 1-phosphate adenylyltransferase (rxn03916_c0), EC 2.7.7.70
   ATP + D-Glycero-D-manno-heptose1-phosphate => PPi + ADP-D-glycero-D-manno-heptose  (cytosol)

18. ADP-D-glycero-D-manno-heptose 6-epimerase (rxn03511_c0), EC 5.1.3.20
   ADP-D-glycero-D-manno-heptose => ADP-L-glycero-D-manno-heptose  (cytosol)

Genes: AM586_RS08515, AM586_RS21545, AM586_RS03515, AM586_RS20910, AM586_RS17030, AM586_RS17045, AM586_RS14490, AM586_RS05820, AM586_RS08520, AM586_RS02185, AM586_RS02180, AM586_RS24265, AM586_RS17035, AM586_RS11120